pyrimidine ribonucleosides degradation in an organism or community that the file does not name
Subsystem of GCA_002959915.1 (dienerlab/2026_strain_course), a genome-scale metabolic model of an organism or community that the file does not name. It holds 5 reactions and 2 genes.

1. Uridine:phosphate alpha-D-ribosyltransferase (rxn01366_c0), EC 2.4.2.2, 2.4.2.4
   Phosphate + Uridine ⇌ Uracil + Ribose 1-phosphate  (cytosol)
   Genes: PPDE01000001_1_157

2. deoxyuridine:orthophosphate 2-deoxy-D-ribosyltransferase (rxn01799_c0), EC 2.4.2.2, 2.4.2.4
   Phosphate + Deoxyuridine ⇌ Uracil + deoxyribose-1-phosphate  (cytosol)
   Genes: PPDE01000001_1_157 or PPDE01000008_1_346

3. Cytidine:orthophosphate alpha-D-ribosyltransferase (rxn01648_c0), EC 2.4.2.2, 2.4.2.4
   Phosphate + Cytidine ⇌ Ribose 1-phosphate + Cytosine  (cytosol)
   Genes: PPDE01000001_1_157

4. 5-fluorouridine:phosphate alpha-D-ribosyltransferase (rxn11757_c0), EC 2.4.2.3, 2.4.2.2
   Ribose 1-phosphate + 5-FU ⇌ Phosphate + 5-Fluorouridine  (cytosol)
   Genes: PPDE01000001_1_157

5. Pyrimidine-nucleoside:orthophosphate alpha-D-ribosyltransferase (rxn01650_c0), EC 2.4.2.2, 2.4.2.4
   Phosphate + N-D-Ribosylpyrimidine → H+ + Ribose 1-phosphate + Pyrimidine  (cytosol)
   Genes: PPDE01000001_1_157

Genes: PPDE01000001_1_157, PPDE01000008_1_346